Folate biosynthesis - Limosilactobacillus fermentum IFO 3956
KEGG pathway lfe00790
Organism: Limosilactobacillus fermentum IFO 3956 (Prokaryotes > Bacteria > Bacilli > Limosilactobacillus)
Projected from a reference pathway through KEGG orthologs, so not all of it need apply to this organism.
Class: Metabolism > Metabolism of cofactors and vitamins

Molybdenum cofactor biosynthesis, GTP => molybdenum cofactor (module M00880, complete in this genome)
1) GTP => (8S)-3',8-Cyclo-7,8-dihydroguanosine 5'-triphosphate. GTP + S-Adenosyl-L-methionine + Reduced acceptor <=> (8S)-3',8-Cyclo-7,8-dihydroguanosine 5'-triphosphate + 5'-Deoxyadenosine + L-Methionine + Acceptor (R09394, EC 4.1.99.22). Catalysed by GTP 3',8-cyclase: LAF_1080.
2) (8S)-3',8-Cyclo-7,8-dihydroguanosine 5'-triphosphate => Precursor Z. (8S)-3',8-Cyclo-7,8-dihydroguanosine 5'-triphosphate + H2O <=> Precursor Z + Diphosphate (R11372, EC 4.6.1.17). Catalysed by cyclic pyranopterin monophosphate synthase: LAF_1066.
3) Precursor Z => Molybdopterin. Precursor Z + 2 Thiocarboxy-[sulfur-carrier protein] <=> Molybdopterin + 2 Sulfur-carrier protein (R09395, EC 2.8.1.12). Catalysed by molybdopterin synthase catalytic subunit: LAF_1082.
4) Molybdopterin => Adenylated molybdopterin. ATP + Molybdopterin <=> Diphosphate + Adenylated molybdopterin (R09726, EC 2.7.7.75). Catalysed by molybdopterin adenylyltransferase: LAF_1064.
5) Adenylated molybdopterin => Molybdoenzyme molybdenum cofactor. Adenylated molybdopterin + Molybdate <=> Molybdoenzyme molybdenum cofactor + AMP + H2O (R09735, EC 2.10.1.1). Catalysed by molybdopterin molybdotransferase: LAF_1065.

Tetrahydrofolate biosynthesis, mediated by ribA and trpF, GTP => THF (module M00840, partly present)
1) GTP => 2,5-Diamino-6-(5-phospho-D-ribosylamino)pyrimidin-4(3H)-one. GTP + 4 H2O <=> Formate + 2,5-Diamino-6-(5-phospho-D-ribosylamino)pyrimidin-4(3H)-one + 2 Orthophosphate (R00425, EC 3.5.4.25). Catalysed by 3,4-dihydroxy 2-butanone 4-phosphate synthase / GTP cyclohydrolase II: LAF_0774, LAF_1772.
2) 2,5-Diamino-6-(5-phospho-D-ribosylamino)pyrimidin-4(3H)-one => Dihydroneopterin phosphate. Reaction R11072. No gene is listed for this step.
3) Dihydroneopterin phosphate => 7,8-Dihydroneopterin. Reaction R04621. No gene is listed for this step.
4) 7,8-Dihydroneopterin => 6-(Hydroxymethyl)-7,8-dihydropterin. 7,8-Dihydroneopterin <=> Glycolaldehyde + 6-(Hydroxymethyl)-7,8-dihydropterin (R03504, EC 4.1.2.25). Catalysed by 7,8-dihydroneopterin aldolase/epimerase/oxygenase: LAF_1341.
5) 6-(Hydroxymethyl)-7,8-dihydropterin => 6-Hydroxymethyl-7,8-dihydropterin diphosphate. ATP + 6-(Hydroxymethyl)-7,8-dihydropterin <=> AMP + 6-Hydroxymethyl-7,8-dihydropterin diphosphate (R03503, EC 2.7.6.3). Catalysed by 2-amino-4-hydroxy-6-hydroxymethyldihydropteridine diphosphokinase: LAF_1340.
6) From the product of step 4: 6-(Hydroxymethyl)-7,8-dihydropterin => Dihydropteroate. 6-(Hydroxymethyl)-7,8-dihydropterin + 4-Aminobenzoate <=> Dihydropteroate + H2O (R03066, EC 2.5.1.15). Catalysed by dihydropteroate synthase: LAF_1336.
7) From the product of step 5: 6-Hydroxymethyl-7,8-dihydropterin diphosphate => Dihydropteroate. 6-Hydroxymethyl-7,8-dihydropterin diphosphate + 4-Aminobenzoate <=> Diphosphate + Dihydropteroate (R03067, EC 2.5.1.15). Catalysed by dihydropteroate synthase: LAF_1336.
8) Dihydropteroate => Dihydrofolate. ATP + Dihydropteroate + L-Glutamate <=> ADP + Orthophosphate + Dihydrofolate (R02237, EC 6.3.2.12, 6.3.2.17). Catalysed by dihydrofolate synthase / folylpolyglutamate synthase: LAF_1338, LAF_0498.
9) Dihydrofolate <=> Tetrahydrofolate. Tetrahydrofolate + NAD+ <=> Dihydrofolate + NADH + H+ (R00936, EC 1.5.1.3). Catalysed by dihydrofolate reductase: LAF_0888. Alternatively: Tetrahydrofolate + NADP+ <=> Dihydrofolate + NADPH + H+ (R00939, EC 1.5.1.3). Catalysed by dihydrofolate reductase: LAF_0888.

Further reactions
* 7,8-Dihydroneopterin => 7,8-Dihydroxanthopterin. 7,8-Dihydroneopterin + Oxygen <=> 7,8-Dihydroxanthopterin + Formate + Glycolaldehyde (R11037, EC 1.13.11.81). Catalysed by 7,8-dihydroneopterin aldolase/epimerase/oxygenase: LAF_1341.
* 7,8-Dihydroneopterin <=> 7,8-Dihydromonapterin (R11073, EC 5.1.99.8). Catalysed by 7,8-dihydroneopterin aldolase/epimerase/oxygenase: LAF_1341.
* Dihydrofolate <=> Folate. Dihydrofolate + NAD+ <=> Folate + NADH + H+ (R02235, EC 1.5.1.3). Catalysed by dihydrofolate reductase: LAF_0888.
* Folate => Tetrahydrofolate. Tetrahydrofolate + 2 NAD+ <=> Folate + 2 NADH + 2 H+ (R00937, EC 1.5.1.3). Catalysed by dihydrofolate reductase: LAF_0888.
* Tetrahydrofolate <=> THF-L-glutamate. ATP + Tetrahydrofolate + L-Glutamate <=> ADP + Orthophosphate + THF-L-glutamate (R00942, EC 6.3.2.17). Catalysed by dihydrofolate synthase / folylpolyglutamate synthase: LAF_1338, LAF_0498.
* Folate => Tetrahydrofolate. Tetrahydrofolate + 2 NADP+ <=> Folate + 2 NADPH + 2 H+ (R00940, EC 1.5.1.3). Catalysed by dihydrofolate reductase: LAF_0888.
* Dihydrofolate <=> Folate. Dihydrofolate + NADP+ <=> Folate + NADPH + H+ (R02236, EC 1.5.1.3). Catalysed by dihydrofolate reductase: LAF_0888.
* 7,8-Dihydrobiopterin => Tetrahydrobiopterin. Tetrahydrobiopterin + NADP+ <=> 7,8-Dihydrobiopterin + NADPH + H+ (R11765, EC 1.5.1.3). Catalysed by dihydrofolate reductase: LAF_0888.
* Molybdoenzyme molybdenum cofactor => Guanylyl molybdenum cofactor. Molybdoenzyme molybdenum cofactor + GTP <=> Guanylyl molybdenum cofactor + Diphosphate (R11581, EC 2.7.7.77). Catalysed by molybdenum cofactor guanylyltransferase: LAF_1067.
* THF-polyglutamate <=> THF-polyglutamate. ATP + THF-polyglutamate(n) + L-Glutamate <=> ADP + Orthophosphate + THF-polyglutamate(n+1) (R04241, EC 6.3.2.17). Catalysed by dihydrofolate synthase / folylpolyglutamate synthase: LAF_1338, LAF_0498.

Modules complete in this genome
* Molybdenum cofactor biosynthesis, GTP => molybdenum cofactor (M00880)
